One subsystem of filtered-Reactions.tbl (DriesClose/Validation-PaRMMoSaHN), a genome-scale metabolic model of an organism or community that the file does not name: 12 reactions and 1 gene.

1. ATP:2'-deoxy-5-hydroxymethylcytidine-5'-diphosphate phosphotransferase, EC 2.7.4.6
   ATP + 2'-Deoxy-5-hydroxymethylcytidine-5'-diphosphate <-> ADP + 2'-Deoxy-5-hydroxymethylcytidine-5'-triphosphate  (cytosol)
   Genes: BCPNCO_15880

2. ATP:UDP phosphotransferase, EC 2.7.4.6
   ATP + UDP <-> ADP + UTP  (cytosol)
   Genes: BCPNCO_15880

3. ATP:GDP phosphotransferase, EC 2.7.4.6
   ATP + GDP <-> ADP + GTP  (cytosol)
   Genes: BCPNCO_15880

4. ATP:nucleoside-diphosphate phosphotransferase, EC 2.7.4.6
   ATP + NDP <-> ADP + NTP  (cytosol)
   Genes: BCPNCO_15880

5. ATP:CDP phosphotransferase, EC 2.7.4.6
   ATP + CDP <-> ADP + CTP  (cytosol)
   Genes: BCPNCO_15880

6. ATP:IDP phosphotransferase, EC 2.7.4.6
   ATP + IDP <-> ADP + ITP  (cytosol)
   Genes: BCPNCO_15880

7. ATP:dADP phosphotransferase, EC 2.7.4.6
   ATP + dADP <-> ADP + dATP  (cytosol)
   Genes: BCPNCO_15880

8. ATP:dGDP phosphotransferase, EC 2.7.4.6
   ATP + dGDP <-> ADP + dGTP  (cytosol)
   Genes: BCPNCO_15880

9. ATP:dTDP phosphotransferase, EC 2.7.4.6
   ATP + dTDP <-> ADP + TTP  (cytosol)
   Genes: BCPNCO_15880

10. ATP:dCDP phosphotransferase, EC 2.7.4.6
   ATP + dCDP <-> ADP + dCTP  (cytosol)
   Genes: BCPNCO_15880

11. ATP:dUDP phosphotransferase, EC 2.7.4.6
   ATP + dUDP <-> ADP + dUTP  (cytosol)
   Genes: BCPNCO_15880

12. ATP:dIDP phosphotransferase, EC 2.7.4.6
   ATP + dIDP <-> ADP + dITP  (cytosol)
   Genes: BCPNCO_15880

Subsystem: purine deoxyribonucleosides salvage